Ubiquinone biosynthesis in Clostridium acetobutylicum ATCC 824
Subsystem of iCAC490 (Fxe/biomodels), a genome-scale metabolic model of Clostridium acetobutylicum ATCC 824. It holds 7 reactions and 3 genes.

reaction | equation | compartment | EC | gene rule | PMID
R01717: chorismate hydroxymutase | Chorismate <=> Isochorismate | cytoplasm | 5.4.4.2 | Unassigned | -
R06860: NaN | 2-Oxoglutarate + H+ + Isochorismate => CO2 + Pyruvate + (1R,6R)-6-Hydroxy-2-succinylcyclohexa-2,4-diene-1-carboxylate | cytoplasm | 2.5.1.64 | Unassigned | -
R04031: NaN | (1R,6R)-6-Hydroxy-2-succinylcyclohexa-2,4-diene-1-carboxylate => H2O + 2-Succinylbenzoate | cytoplasm | 4.2.1.- | CAC3571 | -
R04030: O-Succinylbenzoate:CoA ligase (AMP-forming) | ATP + CoA + 2-Succinylbenzoate <=> Diphosphate + AMP + 0.21 H+ + 2-Succinylbenzoyl-CoA | cytoplasm | 6.2.1.26 | Unassigned | -
R04150: O-Succinylbenzoyl-CoA 1,4-dihydroxy-2-naphthoate-lyase | 2-Succinylbenzoyl-CoA => CoA + 0.01 H+ + 1,4-Dihydroxy-2-naphthoate | cytoplasm | 4.1.3.36 | Unassigned | -
R05617: NaN | 0.63 H+ + 1,4-Dihydroxy-2-naphthoate + all-trans-Octaprenyl diphosphate => CO2 + Diphosphate + 2-Demethylmenaquinone | cytoplasm | 2.5.1.- | Unassigned | -
R04993: NaN | S-Adenosyl-L-methionine + 2-Demethylmenaquinone <=> S-Adenosyl-L-homocysteine + Menaquinone | cytoplasm | 2.1.1.- | CAC0523|CAC0700|CAC1284|CAC1435|CAC2132|CAC2784|CAC2885|CAC2986|CAC3154 | -